De Novo Triacylglycerol Biosynthesis TG(22:0/i-18:0/16:0) (SMP0036658, PW037560)

Organism: Homo sapiens
Category: Metabolic

Description
A triglyceride (TG, triacylglycerol, TAG, or triacylglyceride) is an ester derived from glycerol and three fatty acids. Triglycerides are the main constituents of body fat in humans and other animals, as well as vegetable fat. They are also present in the blood to enable the bidirectional transference of adipose fat and blood glucose from the liver, and are a major component of human skin oils. (Wikipedia) De novo biosynthesis of triglycerides is also known as the phosphatidic acid pathway, and it is mainly associated with the liver and adipose tissue. All membrane-localized enzymes are coloured dark green in the image. First, dihydroxyacetone phosphate (or glycerone phosphate) from glycolysis is used by the cytosolic enzyme glycerol-3-phosphate dehydrogenase [NAD(+)] to synthesize sn-glycerol 3-phosphate. Second, the mitochondrial outer membrane enzyme glycerol-3-phosphate acyltransferase esterifies an acyl-group to the sn-1 position of sn-glycerol 3-phosphate to form 1-acyl-sn-glycerol 3-phosphate (lysophosphatidic acid or LPA). The next three steps are localized to the endoplasmic reticulum membrane. The enzyme 1-acyl-sn-glycerol-3-phosphate acyltransferase converts LPA into phosphatidic acid (1,2-diacyl-sn-glycerol 3-phosphate) by esterifying an acyl-group to the sn-2 position of the glycerol backbone. Next, magnesium-dependent phosphatidate phosphatase catalyzes the conversion of phosphatidic acid into diacylglycerol. Last, the enzyme diacylglycerol O-acyltransferase synthesizes triacylglycerol from diacylglycerol and a fatty acyl-CoA.

Proteins
Glycerol-3-phosphate acyltransferase 1, mitochondrial (GPAM, Q9HCL2); Glycerol-3-phosphate dehydrogenase [NAD(+)], cytoplasmic (GPD1, P21695); 1-acyl-sn-glycerol-3-phosphate acyltransferase alpha (AGPAT1, Q99943); Diacylglycerol O-acyltransferase 1 (DGAT1, O75907); Phosphatidate phosphatase LPIN1 (LPIN1, Q14693)

Metabolites
Coenzyme A; DG(22:0/i-18:0/0:0); Dihydroxyacetone phosphate; Docosanoyl-CoA; Glycerol 3-phosphate; Hydrogen Ion; Isooctadecanoyl-CoA; LPA(22:0/0:0); NAD; NADH; PA(22:0/i-18:0); Palmityl-CoA; Phosphate; TG(22:0/i-18:0/16:0); Water

Reactions and transport
1. NADH + Dihydroxyacetone phosphate + Hydrogen Ion => NAD + Glycerol 3-phosphate; enzyme: Glycerol-3-phosphate dehydrogenase [NAD(+)], cytoplasmic (GPD1)
2. Docosanoyl-CoA + Glycerol 3-phosphate => Coenzyme A + LPA(22:0/0:0); enzyme: Glycerol-3-phosphate acyltransferase 1, mitochondrial (GPAM)
3. Isooctadecanoyl-CoA + LPA(22:0/0:0) => Coenzyme A + PA(22:0/i-18:0); enzyme: 1-acyl-sn-glycerol-3-phosphate acyltransferase alpha (AGPAT1)
4. PA(22:0/i-18:0) + Water => DG(22:0/i-18:0/0:0) + Phosphate; enzyme: Phosphatidate phosphatase LPIN1 (LPIN1)
5. Palmityl-CoA + DG(22:0/i-18:0/0:0) => Coenzyme A + TG(22:0/i-18:0/16:0); enzyme: Diacylglycerol O-acyltransferase 1 (DGAT1)

Linked pathways
Glycolysis via Dihydroxyacetone phosphate

References
PMID 18238778, PMID 21873652, PMID 16214399, PMID 8944226, PMID 24549054, PMID 7772607, PMID 14702039, PMID 17974005